Photobacterium profundum SS9 SEED model (ModelSEED/ProjectNotebooks): Butanol Biosynthesis
Organism: Photobacterium profundum SS9
4 reactions and 8 genes.

- (S)-3-Hydroxybutyryl-CoA ⇌ H2O + Crotonyl-CoA in the cytosol. (S)-3-Hydroxybutanoyl-CoA hydro-lyase (EC 4.2.1.17), encoded by (peg.2294) or (peg.3194) or (peg.4601).
- NADH + H+ + Crotonyl-CoA → NAD + Butyryl-CoA in the cytosol. Butanoyl-CoA:(acceptor) 2,3-oxidoreductase (EC 1.3.1.44), encoded by (peg.4696) or (peg.5157).
- Acetyl-CoA + Formate ⇌ CoA + Pyruvate in the cytosol. Acetyl-CoA:formate C-acetyltransferase (EC 2.3.1.54), encoded by (peg.2782) or (peg.5013).
- NADH + H+ + Butanal ⇌ NAD + n-Butanol in the cytosol. rxn02527 (EC 1.1.1.-), encoded by peg.5023.

Genes: peg.4696, peg.5157, peg.2294, peg.3194, peg.4601, peg.2782, peg.5013, peg.5023